# Terpenoid backbone biosynthesis - Haemophilus influenzae PittEE (nontypeable)
KEGG pathway hip00900
Organism: Haemophilus influenzae PittEE (nontypeable) (Prokaryotes > Bacteria > other Gammaproteobacteria > Haemophilus)
Projected from a reference pathway through KEGG orthologs, so not all of it need apply to this organism.
Class: Metabolism > Metabolism of terpenoids and polyketides

Terpenoids, also known as isoprenoids, are a large class of natural products consisting of isoprene (C5) units. There are two biosynthetic pathways, the mevalonate pathway and the non-mevalonate pathway or the MEP/DOXP pathway, for the terpenoid building blocks: isopentenyl diphosphate (IPP) and dimethylallyl diphosphate (DMAPP). The action of prenyltransferases then generates higher-order building blocks: geranyl diphosphate (GPP), farsenyl diphosphate (FPP), and geranylgeranyl diphosphate (GGPP), which are the precursors of monoterpenoids (C10), sesquiterpenoids (C15), and diterpenoids (C20), respectively. Condensation of these building blocks gives rise to the precursors of sterols (C30) and carotenoids (C40). The MEP/DOXP pathway is absent in higher animals and fungi, but in green plants the MEP/DOXP and mevalonate pathways co-exist in separate cellular compartments. The MEP/DOXP pathway, operating in the plastids, is responsible for the formation of essential oil monoterpenes and linalyl acetate, some sesquiterpenes, diterpenes, and carotenoids and phytol. The mevalonate pathway, operating in the cytosol, gives rise to triterpenes, sterols, and most sesquiterpenes.

C5 isoprenoid biosynthesis, non-mevalonate pathway (module M00096, partly present):
1. D-Glyceraldehyde 3-phosphate + Pyruvate <=> 1-Deoxy-D-xylulose 5-phosphate. Pyruvate + D-Glyceraldehyde 3-phosphate <=> 1-Deoxy-D-xylulose 5-phosphate + CO2 (R05636, EC 2.2.1.7). Catalysed by 1-deoxy-D-xylulose-5-phosphate synthase: CGSHiEE_04795.
2. 1-Deoxy-D-xylulose 5-phosphate => 2-C-Methyl-D-erythritol 4-phosphate. 2-C-Methyl-D-erythritol 4-phosphate + NADP+ <=> 1-Deoxy-D-xylulose 5-phosphate + NADPH + H+ (R05688, EC 1.1.1.267). Catalysed by 1-deoxy-D-xylulose-5-phosphate reductoisomerase: CGSHiEE_08025.
3. 2-C-Methyl-D-erythritol 4-phosphate => 4-(Cytidine 5'-diphospho)-2-C-methyl-D-erythritol. 2-C-Methyl-D-erythritol 4-phosphate + CTP <=> 4-(Cytidine 5'-diphospho)-2-C-methyl-D-erythritol + Diphosphate (R05633, EC 2.7.7.60). Catalysed by 2-C-methyl-D-erythritol 4-phosphate cytidylyltransferase: ispD (CGSHiEE_08815).
4. 4-(Cytidine 5'-diphospho)-2-C-methyl-D-erythritol => 2-Phospho-4-(cytidine 5'-diphospho)-2-C-methyl-D-erythritol. 4-(Cytidine 5'-diphospho)-2-C-methyl-D-erythritol + ATP <=> 2-Phospho-4-(cytidine 5'-diphospho)-2-C-methyl-D-erythritol + ADP (R05634, EC 2.7.1.148). Catalysed by 4-diphosphocytidyl-2-C-methyl-D-erythritol kinase: CGSHiEE_05690.
5. 2-Phospho-4-(cytidine 5'-diphospho)-2-C-methyl-D-erythritol => 2-C-Methyl-D-erythritol 2,4-cyclodiphosphate. 2-Phospho-4-(cytidine 5'-diphospho)-2-C-methyl-D-erythritol <=> 2-C-Methyl-D-erythritol 2,4-cyclodiphosphate + CMP (R05637, EC 4.6.1.12). Catalysed by 2-C-methyl-D-erythritol 2,4-cyclodiphosphate synthase: ispF (CGSHiEE_08820).
6. 2-C-Methyl-D-erythritol 2,4-cyclodiphosphate => 1-Hydroxy-2-methyl-2-butenyl 4-diphosphate. 2-C-Methyl-D-erythritol 2,4-cyclodiphosphate + 2 Reduced ferredoxin <=> 1-Hydroxy-2-methyl-2-butenyl 4-diphosphate + H2O + 2 Oxidized ferredoxin (R08689, EC 1.17.7.1). Catalysed by (E)-4-hydroxy-3-methylbut-2-enyl-diphosphate synthase: CGSHiEE_01170. Alternatively: 1-Hydroxy-2-methyl-2-butenyl 4-diphosphate + H2O + Oxidized flavodoxin <=> 2-C-Methyl-D-erythritol 2,4-cyclodiphosphate + Reduced flavodoxin (R10859, EC 1.17.7.3). Catalysed by (E)-4-hydroxy-3-methylbut-2-enyl-diphosphate synthase: CGSHiEE_01170.
7. 1-Hydroxy-2-methyl-2-butenyl 4-diphosphate => Isopentenyl diphosphate. 1-Hydroxy-2-methyl-2-butenyl 4-diphosphate + 2 Reduced ferredoxin + 2 H+ <=> Isopentenyl diphosphate + 2 Oxidized ferredoxin + H2O (R05884, EC 1.17.7.4). Catalysed by 4-hydroxy-3-methylbut-2-en-1-yl diphosphate reductase: ispH (CGSHiEE_06935).
8. Isopentenyl diphosphate <=> Dimethylallyl diphosphate. Reaction R01123. No gene is listed for this step.

C10-C20 isoprenoid biosynthesis, bacteria (module M00364, partly present):
1. Dimethylallyl diphosphate + Isopentenyl diphosphate => Geranyl diphosphate. Dimethylallyl diphosphate + Isopentenyl diphosphate <=> Diphosphate + Geranyl diphosphate (R01658, EC 2.5.1.1). Catalysed by farnesyl diphosphate synthase: CGSHiEE_04790.
2. Geranyl diphosphate + Isopentenyl diphosphate => trans,trans-Farnesyl diphosphate. Geranyl diphosphate + Isopentenyl diphosphate <=> Diphosphate + trans,trans-Farnesyl diphosphate (R02003, EC 2.5.1.10). Catalysed by farnesyl diphosphate synthase: CGSHiEE_04790.
3. trans,trans-Farnesyl diphosphate + Isopentenyl diphosphate => Geranylgeranyl diphosphate. Reaction R02061. No gene is listed for this step.

Further reactions:
* 1-Hydroxy-2-methyl-2-butenyl 4-diphosphate => Dimethylallyl diphosphate. Dimethylallyl diphosphate + 2 Oxidized ferredoxin + H2O <=> 1-Hydroxy-2-methyl-2-butenyl 4-diphosphate + 2 Reduced ferredoxin + 2 H+ (R08210, EC 1.17.7.4). Catalysed by 4-hydroxy-3-methylbut-2-en-1-yl diphosphate reductase: ispH.
* trans,trans-Farnesyl diphosphate => di-trans,poly-cis-Undecaprenyl diphosphate. trans,trans-Farnesyl diphosphate + 8 Isopentenyl diphosphate <=> di-trans,poly-cis-Undecaprenyl diphosphate + 8 Diphosphate (R06447, EC 2.5.1.31). Catalysed by undecaprenyl diphosphate synthase: CGSHiEE_07415.
* trans,trans-Farnesyl diphosphate => all-trans-Octaprenyl diphosphate. trans,trans-Farnesyl diphosphate + 5 Isopentenyl diphosphate <=> all-trans-Octaprenyl diphosphate + 5 Diphosphate (R09248, EC 2.5.1.90). Catalysed by octaprenyl-diphosphate synthase: CGSHiEE_07625.

Compounds on the reference map, across all species:
Pyruvate; Acetyl-CoA; D-Glyceraldehyde 3-phosphate; Isopentenyl diphosphate; Dimethylallyl diphosphate; Acetoacetyl-CoA; Geranyl diphosphate; Geranylgeranyl diphosphate; (S)-3-Hydroxy-3-methylglutaryl-CoA; (R)-Mevalonate; trans,trans-Farnesyl diphosphate; (R)-5-Phosphomevalonate; (2E,6E)-Farnesol; (R)-5-Diphosphomevalonate; all-trans-Hexaprenyl diphosphate; cis-1,4-Polyisoprene; 2-trans,6-trans-Farnesal; all-trans-Nonaprenyl diphosphate; all-trans-Octaprenyl diphosphate; all-trans-Heptaprenyl diphosphate; Protein C-terminal S-farnesyl-L-cysteine; di-trans,poly-cis-Undecaprenyl diphosphate; Protein C-terminal S-farnesyl-L-cysteine methyl ester; Phytyl diphosphate; ditrans,polycis-Polyprenyl diphosphate; Polyprenol; 2-C-Methyl-D-erythritol 4-phosphate; 4-(Cytidine 5'-diphospho)-2-C-methyl-D-erythritol; 2-Phospho-4-(cytidine 5'-diphospho)-2-C-methyl-D-erythritol; 1-Deoxy-D-xylulose 5-phosphate; 2-C-Methyl-D-erythritol 2,4-cyclodiphosphate; 1-Hydroxy-2-methyl-2-butenyl 4-diphosphate; Isoprene; 2-cis,6-trans-Farnesyl diphosphate; all-trans-Decaprenyl diphosphate; trans,octacis-Decaprenyl diphosphate; Farnesylcysteine; 2-cis,6-cis-Farnesyl diphosphate; tritrans,heptacis-Undecaprenyl diphosphate; trans,polycis-Polyprenyl diphosphate; S-Farnesyl protein; trans,trans-Farnesyl phosphate; Isopentenyl phosphate; (R)-Mevalonate 3-phosphate; (R)-Mevalonate 3,5-bisphosphate; trans-Anhydromevalonate 5-phosphate

Related pathways:
* Glycolysis / Gluconeogenesis; Ubiquinone and other terpenoid-quinone biosynthesis; Cysteine and methionine metabolism
